AGORA2 Staphylococcus aureus M1321, a genome-scale metabolic model of Staphylococcus aureus M1321: subsystems with one or two reactions

Polycyclic aromatic hydrocarbon degradation
- 1-Hydroxy-2-naphthoate + 2 H+ + NADH + O2 => 1,2-Naphthalenediol + CO2 + H2O + NAD+ in the cytosol. Salicylate hydroxylase (EC 1.14.13.1), encoded by U7S_RS05565.
- H+ + NADH + O2 + Salicylic acid, o-Hydroxybenzoic acid => Catechol + CO2 + H2O + NAD+ in the cytosol. salicylate,NADH:oxygen oxidoreductase (1-hydroxylating, decarboxylating) (EC 1.14.13.1), encoded by U7S_RS05565.

Benzoate degradation
- 2-Hydroxymuconate <=> 4-Oxalocrotonate in the cytosol. 4-oxalocrotonate tautomerase (EC 5.3.2.6), encoded by U7S_RS14460.

Vitamin B6 metabolism
- H2O + O-Phospho-4-hydroxy-L-threonine => 4-Hydroxy-L-threonine + phosphate in the cytosol. 4-Hydroxy-L-threonine synthase (EC 4.2.3.1), encoded by U7S_RS14295.
- Glyceraldehyde 3-phosphate + L-glutamine + D-ribulose 5-phosphate(2-) => L-glutamate + 3 H2O + H+ + phosphate + Pyridoxal 5-phosphate in the cytosol. Pyridoxine biosynthesis glutamine amidotransferase (EC 2.4.2.-), encoded by U7S_RS10045 or U7S_RS10040.

Aminobenzoate degradation
- 4-nitrophenyl phosphate(2-) + H2O => H+ + phosphate + 4-Hydroxynitrobenzene, p-Nitrophenol in the cytosol. 4-Nitrophenyl phosphate phosphohydrolase (EC 3.1.3.1, 3.1.3.2, 3.1.3.41), encoded by U7S_RS07145.
- Benzamide + H2O => benzoate + Ammonium in the cytosol. Acylamide aminohydrolase (EC 3.5.1.4), encoded by U7S_RS18085.

Methane metabolism
- formaldehyde + D-ribulose 5-phosphate(2-) <=> D-arabino-6-Phospho-hex-3-ulose in the cytosol. D-arabino-3-Hexulose 6-phosphate formaldehyde-lyase (EC 4.1.2.43), encoded by U7S_RS10295.
- D-arabino-6-Phospho-hex-3-ulose <=> D-Fructose 6-phosphate in the cytosol. 6-phospho-3-hexuloisomerase (EC 5.3.1.27), encoded by U7S_RS10300.

Oxidative phosphorylation
- 4 H+ [cytosol] + 0.5 O2 [cytosol] + Ubiquinol-8 [cytosol] => H2O [cytosol] + 4 H+ [extracellular space] + Ubiquinone-8 [cytosol]. Cytochrome Cbb3 oxidase (Ubiquinol) (EC 1.10.3.10), encoded by 1158487.3.969_10.peg or 1158487.3.970_9.peg or 1158487.3.971_11.peg or 1158487.3.972_12.peg.
- H2O + Diphosphate => H+ + 2 phosphate in the cytosol. Inorganic Diphosphatase (EC 3.6.1.1), encoded by U7S_RS17665.

tRNA Charging
- L-Glutamyl-tRNA(Glu) + H+ + NADPH => L-Glutamate 1-semialdehyde + NADP+ + tRNA (Glu) in the cytosol. glutamyl-tRNA reductase (EC 1.2.1.70), encoded by U7S_RS16295.
- ATP + L-glutamate + tRNA (Glu) => AMP + L-Glutamyl-tRNA(Glu) + Diphosphate in the cytosol. Glutamyl-tRNA synthetase (EC 6.1.1.17), encoded by U7S_RS10085.

Miscellaneous
- CO2 + H2O <=> H+ + Bicarbonate in the cytosol. Carboxylic Acid Dissociation (EC 4.2.1.1), no gene assigned.

Selenoamino acid metabolism
- H2O + selenomethionine <=> 2-Oxobutanoate + Methaneselenol + Ammonium in the cytosol. Cystathionine Gamma-Lyase (EC 4.4.1.1), encoded by 1158487.3.384.peg.

Biosynthesis of siderophore group nonribosomal peptides
- H2O + Isochorismate => 2,3-Dihydro-2,3-dihydroxybenzoate + Pyruvate in the cytosol. isochorismatase (EC 3.3.2.1), encoded by U7S_RS07240.

Nitrogen metabolism
- NADH + 2 Nitric oxide + 2 O2 => H+ + NAD+ + 2 Nitrate in the cytosol. nitric oxide dioxygenase (EC 1.14.12.17), encoded by 1158487.3.186_88.peg.
- NADPH + 2 Nitric oxide + 2 O2 => H+ + NADP+ + 2 Nitrate in the cytosol. nitric oxide dioxygenase (EC 1.14.12.17), encoded by 1158487.3.186_88.peg.

Lipoate metabolism
- ATP + Lipoate <=> lipoyl-AMP(1-) + Diphosphate in the cytosol. RE1944 (EC 2.3.1.65), encoded by U7S_RS09175 or U7S_RS12515.

Sulfur metabolism
- 5 H+ + 3 NADPH + Sulfite => 3 H2O + Hydrogen sulfide + 3 NADP+ in the cytosol. sulfite reductase (NADPH2) (EC 1.8.1.2), encoded by 1158487.3.2625_15.peg.
- H+ + NADPH + Oxidized thioredoxin <=> NADP+ + Reduced thioredoxin in the cytosol. Thioredoxin reductase (EC 1.8.1.9), encoded by U7S_RS15015 or U7S_RS11245 or U7S_RS05900.

Others
- H2O + Peptide-L-methionine + Oxidized thioredoxin <=> Peptide-L-methionine (R)-S-oxide + Reduced thioredoxin in the cytosol. Peptide-methionine thioredoxin-disulfide S-oxidoreductase, encoded by U7S_RS14755.